AGORA2 Campylobacter coli LMG 9853: NAD metabolism
Organism: Campylobacter coli LMG 9853
12 reactions and 11 genes.

1. NAD Kinase (NADK), EC 2.7.1.23
   ATP + NAD+ => ADP + H+ + NADP+  (cytosol)
   Genes: CCO81_RS03250

2. NAD kinase (dTTP) (NADK2), EC 2.7.1.23
   dTTP + NAD+ => dTDP + H+ + NADP+  (cytosol)
   Genes: CCO81_RS03250

3. nicotinamide-nucleotide adenylyltransferase (NMNAT), EC 2.7.7.1, 2.7.7.18
   ATP + H+ + NMN => NAD+ + Diphosphate  (cytosol)
   Genes: CCO81_RS04565

4. NMN phosphatase (NMNPH), EC 3.1.3.2
   ADP + H+ + NMN => ATP + N-Ribosylnicotinamide  (cytosol)
   Genes: CCO81_RS01215

5. Purine-Nucleoside Phosphorylase (PNP), EC 2.4.2.-, 2.4.2.1
   phosphate + N-Ribosylnicotinamide <=> H+ + Nicotinamide + alpha-D-Ribose 1-phosphate  (cytosol)
   Genes: FOC43_RS07225 [WP_002779357.1]

6. nicotinamidase (NNAM), EC 3.5.1.19
   H2O + Nicotinamide => Nicotinate + Ammonium  (cytosol)
   Genes: CCO81_RS01880

7. NAPRTase (NAPRT), EC 2.4.2.11
   H+ + Nicotinate + 5-Phospho-alpha-D-ribose 1-diphosphate => Nicotinate D-ribonucleotide + Diphosphate  (cytosol)
   Genes: WP_002787790.1 or WP_002792024.1 or CCO81_RS02665

8. Nicotinate-Nucleotide Adenylyltransferase (NNATr), EC 2.7.7.1, 2.7.7.18
   ATP + H+ + Nicotinate D-ribonucleotide => Deamino-NAD+ + Diphosphate  (cytosol)
   Genes: 887307.3.816_4.peg

9. NAD synthase (nh3) (NADS1), EC 6.3.1.5, 6.3.5.1
   ATP + Deamino-NAD+ + Ammonium => AMP + H+ + NAD+ + Diphosphate  (cytosol)
   Genes: 887307.3.1676.peg

10. NAD Synthase (Glutamine-Hydrolysing) (NADS2), EC 6.3.5.1
   ATP + Deamino-NAD+ + L-glutamine + H2O => AMP + L-glutamate + H+ + NAD+ + Diphosphate  (cytosol)
   Genes: purS [WP_002776055.1]

11. Nicotinate-nucleotide dimethylbenzimidazole phosphoribosyltransferase (NNDMBRT), EC 2.4.2.21
   5,6-Dimethylbenzimidazole + Nicotinate D-ribonucleotide => N1-(5-Phospho-alpha-D-ribosyl)-5,6-dimethylbenzimidazole + H+ + Nicotinate  (cytosol)

12. nucleotide phosphatase (NP1_r), EC 2.4.2.1
   H+ + Nicotinate + alpha-D-Ribose 1-phosphate <=> Nicotinate D-ribonucleoside + phosphate  (cytosol)
   Genes: FOC43_RS07225 [WP_002779357.1]

Genes: CCO81_RS03250, 887307.3.1676.peg, purS, WP_002787790.1, WP_002792024.1, CCO81_RS02665, CCO81_RS04565, CCO81_RS01215, CCO81_RS01880, 887307.3.816_4.peg, FOC43_RS07225